One subsystem of Model Exported from COBRA Toolbox (emilpaulitz/PCM), a genome-scale metabolic model of an organism or community that the file does not name: 6 reactions and 3 genes.

- beta-Carotene -> 9-cis-beta-Carotene in the chloroplast. beta-carotene 9-cis-all-trans isomerase, encoded by At1g03055.
- 9-cis-beta-Carotene -> beta-Carotene in the chloroplast. beta-carotene 9-cis-all-trans isomerase (reversible), encoded by At1g03055.
- O2, oxygen + 9-cis-beta-Carotene -> beta-Ionone + 9-cis-10'-Apo-beta-carotenal in the chloroplast. 9-cis-beta-carotene:O2 oxidoreductase (9',10'-cleaving), encoded by At2g44990.
- beta-Ionone + 9-cis-10'-Apo-beta-carotenal -> O2, oxygen + 9-cis-beta-Carotene in the chloroplast. 9-cis-beta-carotene:O2 oxidoreductase (9',10'-cleaving) (reversible), encoded by At2g44990.
- 2 O2, oxygen + 9-cis-10'-Apo-beta-carotenal -> Carlactone + (2E,4E,6E)-7-Hydroxy-4-methylhepta-2,4,6-trienal in the chloroplast. 9-cis-10'-apo-beta-carotenal:O2 oxidoreductase (14,15-cleaving, carlactone-forming), encoded by At4g32810.
- Carlactone + (2E,4E,6E)-7-Hydroxy-4-methylhepta-2,4,6-trienal -> 2 O2, oxygen + 9-cis-10'-Apo-beta-carotenal in the chloroplast. 9-cis-10'-apo-beta-carotenal:O2 oxidoreductase (14,15-cleaving, carlactone-forming) (reversible), encoded by At4g32810.

Subsystem: MetaCyc:5-deoxystrigol biosynthesis